Path2Models BMID000000141884: Novobiocin biosynthesis
Organism: Mycobacterium paratuberculosis (strain ATCC BAA-968 / K-10)
2 reactions and 4 genes.
The model assigns no subsystems; reactions are grouped by the KEGG pathway of their KEGG reaction, so a group may be only a fragment of its pathway. Arrows are two-way because the pipeline did not curate directions.

reaction | equation | compartment | EC | gene rule | PMID
MNXR32524_i: L-tyrosine:2-oxoglutarate aminotransferase | 2-oxoglutarate + L-tyrosine zwitterion <-> 3-(4-hydroxyphenyl)pyruvate + L-glutamate | intracellular | 2.6.1.1, 2.6.1.5, 2.6.1.57, 2.6.1.9 | MAP0252c or MAP1294 or MAP1983c | -
MNXR4402_i: Prephenate:NAD+ oxidoreductase(decarboxylating) | prephenate + NAD(+) <-> NADH(2-) + CO(2) + 3-(4-hydroxyphenyl)pyruvate | intracellular | 1.3.1.12, 1.3.1.43, 1.3.1.52 | MAP0277c | -